Histidine metabolism in Bacteroides intestinalis
Subsystem of 329854.0 (lanl/friendlyNets), a genome-scale metabolic model of Bacteroides intestinalis. It holds 14 reactions and 13 genes.
The model file names no subsystems; reactions are grouped by the subsystem or pathway that their identifiers have in BiGG, VMH, KEGG or MetaCyc, so a group may be only a fragment of its pathway.

- L-histidinol-phosphate + 2-Oxoglutarate <=> imidazole acetol-phosphate + L-Glutamate in the cytosol. 5-Amino-2-oxopentanoate:2-oxoglutarate aminotransferase (EC 2.6.1.9), encoded by UCB39468.1 or UCB37878.1.
- L-Glutamate + 5-Formiminotetrahydrofolate <=> Tetrahydrofolate + N-Formimino-L-glutamate in the cytosol. 5-Formiminotetrahydrofolate:L-glutamate N-formiminotransferase (EC 2.1.2.5), encoded by UCB41341.1 or UCB41341.1.
- ATP + PRPP => Phosphoribosyl-ATP + PPi + H+ in the cytosol. 1-(5-phospho-D-ribosyl)-ATP:diphosphate phospho-alpha-D-ribosyl-transferase (EC 2.4.2.17), encoded by UCB39470.1.
- H2O + Phosphoribosyl-ATP => PPi + 2 H+ + Phosphoribosyl-AMP in the cytosol. Phosphoribosyl-ATP pyrophosphohydrolase (EC 3.6.1.31), encoded by UCB38386.1.
- Phosphoribosyl-AMP + H2O <=> phosphoribosylformiminoaicar-phosphate in the cytosol. 1-(5-phospho-D-ribosyl)-AMP 1,6-hydrolase (EC 3.5.4.19), encoded by UCB38386.1.
- H+ + phosphoribosylformiminoaicar-phosphate <=> phosphoribulosylformimino-AICAR-phosphate in the cytosol. N-(5'-Phospho-D-ribosylformimino)-5-amino-1- (5''-phospho-D-ribosyl)-4-imidazolecarboxamide ketol-isomerase (EC 5.3.1.16), encoded by UCB38384.1.
- L-Glutamine + phosphoribulosylformimino-AICAR-phosphate => D-erythro-imidazol-glycerol-phosphate + L-Glutamate + 2 H+ + AICAR in the cytosol. Imidazole-glycerol-3-phosphate synthase (EC 2.4.2.-, 4.1.3.-, 4.3.2.10), encoded by UCB38383.1 or UCB38385.1.
- D-erythro-imidazol-glycerol-phosphate => H2O + imidazole acetol-phosphate in the cytosol. D-erythro-1-(Imidazol-4-yl)glycerol 3-phosphate hydro-lyase (EC 4.2.1.19), encoded by UCB39467.1.
- H2O + L-histidinol-phosphate => L-Histidinol + Phosphate in the cytosol. L-Histidinol-phosphate phosphohydrolase (EC 3.1.3.15), encoded by UCB39467.1.
- NAD + L-Histidinol <=> L-Histidinal + NADH + H+ in the cytosol. L-Histidinol:NAD+ oxidoreductase (EC 1.1.1.23), encoded by UCB39469.1.
- H2O + NAD + L-Histidinal => NADH + 2 H+ + L-Histidine in the cytosol. L-Histidinal:NAD+ oxidoreductase (EC 1.1.1.23), encoded by UCB39469.1.
- L-Histidine => Urocanate + NH3 in the cytosol. L-histidine ammonia-lyase (urocanate-forming) (EC 4.3.1.3), encoded by UCB41344.1.
- H+ + 4-Imidazolone-5-propanoate <=> H2O + Urocanate in the cytosol. 4,5-Dihydro-4-oxo-5-imidazolepropanoate hydro-lyase (EC 4.2.1.49), encoded by UCB41340.1.
- 4-Imidazolone-5-propanoate + H2O + H+ => N-Formimino-L-glutamate in the cytosol. 4-imidazolone-5-propanoate amidohydrolase (EC 3.5.2.7), encoded by UCB41342.1.